One subsystem of 712411.0 (lanl/friendlyNets), a genome-scale metabolic model of Olsenella sp. oral taxon 807: 5 reactions and 3 genes.
The model file names no subsystems; reactions are grouped by the subsystem or pathway that their identifiers have in BiGG, VMH, KEGG or MetaCyc, so a group may be only a fragment of its pathway.

1. ATP:pyridoxal 5'-phosphotransferase, EC 2.7.1.35
   Pyridoxal + ATP => Pyridoxal phosphate + ADP + H+  (cytosol)
   Genes: WP_050341973.1

2. O-Phospho-4-hydroxy-L-threonine phospho-lyase (adding water), EC 4.2.3.1
   4-(Phosphonooxy)-threonine + H2O => 4-Hydroxy-L-threonine + Phosphate  (cytosol)
   Genes: WP_157051353.1

3. ATP:pyridoxine 5'-phosphotransferase, EC 2.7.1.-, 2.7.1.35
   Pyridoxol + ATP => Pyridoxine phosphate + ADP + H+  (cytosol)
   Genes: WP_050341973.1

4. ATP:pyridoxal 5'-phosphotransferase, EC 2.7.1.35
   PM + ATP => Pyridoxamine phosphate + ADP + H+  (cytosol)
   Genes: WP_050341973.1

5. O-Phospho-4-hydroxy-L-threonine:2-oxoglutarate aminotransferase, EC 2.6.1.52
   2-Oxoglutarate + 4-(Phosphonooxy)-threonine <=> 2-Oxo-3-hydroxy-4-phosphobutanoate + L-Glutamate  (cytosol)
   Genes: WP_050341073.1

Genes: WP_050341973.1, WP_157051353.1, WP_050341073.1

Subsystem: Vitamin B6 metabolism